Glycerophospholipid metabolism in Clostridium cadaveris AGR2141 (part 2 of 2)
Subsystem of AGORA 1.03 Clostridium cadaveris AGR2141, a genome-scale metabolic model of Clostridium cadaveris AGR2141. It holds 178 reactions and 33 genes.

91. isotetradecanoyl-glycerol-3-phosphate O-acyltransferase
   Glycerol 3-phosphate + H+ + fa1coa,Iso-C14:0 CoA Isotetradecanoyl-CoA -> 1-isotetradecanoyl-sn-glycerol 3-phosphate (12-methyl-tridecanoyl, iso-C14) + CoA  (cytosol)
   Genes: unknown gene and g.208696.CDS.1150

92. isotetradecanoyl-1-acylglycerol-3-phosphate O-acyltransferase
   1-isotetradecanoyl-sn-glycerol 3-phosphate (12-methyl-tridecanoyl, iso-C14) + fa1coa,Iso-C14:0 CoA Isotetradecanoyl-CoA -> CoA + H+ + 1,2-diisotetradecanoyl-sn-glycerol 3-phosphate (12-methyl-tridecanoyl, iso-C14)  (cytosol)
   Genes: g.208696.CDS.591 or g.208696.CDS.3177 or g.208696.CDS.1393

93. isotetradecanoyl-phosphatidate cytidylyltransferase
   CTP + H+ + 1,2-diisotetradecanoyl-sn-glycerol 3-phosphate (12-methyl-tridecanoyl, iso-C14) -> CDP-1,2-diisotetradecanoylglycerol (12-methyl-tridecanoyl, iso-C14) + Diphosphate  (cytosol)
   Genes: g.208696.CDS.1664

94. isotetradecanoyl-CDPdiacylglycerolsn-glycerol-3-phosphate 3-phosphatidyltransferase
   CDP-1,2-diisotetradecanoylglycerol (12-methyl-tridecanoyl, iso-C14) + Glycerol 3-phosphate -> CMP + H+ + Phosphatidylglycerophosphate (12-methyltridecanoyl, iso-C14)  (cytosol)
   Genes: g.208696.CDS.2741 or g.208696.CDS.1639

95. isotetradecanoyl-CDPdiacylglycerol-serine O-phosphatidyltransferase
   CDP-1,2-diisotetradecanoylglycerol (12-methyl-tridecanoyl, iso-C14) + L-serine -> CMP + H+ + Phosphatidylserine (12-methyl-tridecanoyl, iso-C14)  (cytosol)
   Genes: g.208696.CDS.44

96. isotetradecanoyl-phosphatidylserine decarboxylase
   H+ + Phosphatidylserine (12-methyl-tridecanoyl, iso-C14) -> CO2 + Phosphatidylethanolamine (12-methyl-tridecanoyl, iso-C14)  (cytosol)
   Genes: g.208696.CDS.2567

97. isopentadecanoyl-glycerol-3-phosphate O-acyltransferase
   Glycerol 3-phosphate + H+ + fa3coa,Iso-C15:0 CoA Isopentadecanoyl-CoA -> 1-isopentadecanoyl-sn-glycerol 3-phosphate (13-methyl-tetradecanoyl, iso-C15) + CoA  (cytosol)
   Genes: g.208696.CDS.1150 and unknown gene

98. isopentadecanoyl-1-acylglycerol-3-phosphate O-acyltransferase
   1-isopentadecanoyl-sn-glycerol 3-phosphate (13-methyl-tetradecanoyl, iso-C15) + fa3coa,Iso-C15:0 CoA Isopentadecanoyl-CoA -> CoA + H+ + 1,2-diisopentadecanoyl-sn-glycerol 3-phosphate (13-methyl-tetradecanoyl, iso-C15)  (cytosol)
   Genes: g.208696.CDS.1393 or g.208696.CDS.591 or g.208696.CDS.3177

99. isopentadecanoyl-phosphatidate cytidylyltransferase
   CTP + H+ + 1,2-diisopentadecanoyl-sn-glycerol 3-phosphate (13-methyl-tetradecanoyl, iso-C15) -> CDP-1,2-diisopentadecanoylglycerol (13-methyl-tetradecanoyl, iso-C15) + Diphosphate  (cytosol)
   Genes: g.208696.CDS.1664

100. isopentadecanoyl-CDPdiacylglycerolsn-glycerol-3-phosphate 3-phosphatidyltransferase
   CDP-1,2-diisopentadecanoylglycerol (13-methyl-tetradecanoyl, iso-C15) + Glycerol 3-phosphate -> CMP + H+ + Phosphatidylglycerophosphate (13-methyltetradecanoyl, iso-C15)  (cytosol)
   Genes: g.208696.CDS.2741 or g.208696.CDS.1639

101. isopentadecanoyl-CDPdiacylglycerol-serine O-phosphatidyltransferase
   CDP-1,2-diisopentadecanoylglycerol (13-methyl-tetradecanoyl, iso-C15) + L-serine -> CMP + H+ + Phosphatidylserine (13-methyl-tetradecanoyl, iso-C15)  (cytosol)
   Genes: g.208696.CDS.44

102. isopentadecanoyl-phosphatidylserine decarboxylase
   H+ + Phosphatidylserine (13-methyl-tetradecanoyl, iso-C15) -> CO2 + Phosphatidylethanolamine (13-methyl-tetradecanoyl, iso-C15)  (cytosol)
   Genes: g.208696.CDS.2567

103. isohexadecanoyl-glycerol-3-phosphate O-acyltransferase
   Glycerol 3-phosphate + H+ + fa6coa,Iso-C16:0 CoA Isohexadecanoyl-CoA -> 1-isohexadecanoyl-sn-glycerol 3-phosphate (14-methyl-pentadecanoyl, iso-C16) + CoA  (cytosol)
   Genes: g.208696.CDS.1150 and unknown gene

104. isohexadecanoyl-1-acylglycerol-3-phosphate O-acyltransferase
   1-isohexadecanoyl-sn-glycerol 3-phosphate (14-methyl-pentadecanoyl, iso-C16) + fa6coa,Iso-C16:0 CoA Isohexadecanoyl-CoA -> CoA + H+ + 1,2-diisohexadecanoyl-sn-glycerol 3-phosphate (14-methyl-pentadecanoyl, iso-C16)  (cytosol)
   Genes: g.208696.CDS.1393 or g.208696.CDS.591 or g.208696.CDS.3177

105. isohexadecanoyl-phosphatidate cytidylyltransferase
   CTP + H+ + 1,2-diisohexadecanoyl-sn-glycerol 3-phosphate (14-methyl-pentadecanoyl, iso-C16) -> CDP-1,2-diisohexadecanoylglycerol (14-methyl-pentadecanoyl, iso-C16) + Diphosphate  (cytosol)
   Genes: g.208696.CDS.1664

106. isohexadecanoyl-CDPdiacylglycerolsn-glycerol-3-phosphate 3-phosphatidyltransferase
   CDP-1,2-diisohexadecanoylglycerol (14-methyl-pentadecanoyl, iso-C16) + Glycerol 3-phosphate -> CMP + H+ + Phosphatidylglycerophosphate (14-methylpentadecanoyl, iso-C16)  (cytosol)
   Genes: g.208696.CDS.2741 or g.208696.CDS.1639

107. isohexadecanoyl-CDPdiacylglycerol-serine O-phosphatidyltransferase
   CDP-1,2-diisohexadecanoylglycerol (14-methyl-pentadecanoyl, iso-C16) + L-serine -> CMP + H+ + Phosphatidylserine (14-methyl-pentadecanoyl, iso-C16)  (cytosol)
   Genes: g.208696.CDS.44

108. isohexadecanoyl-phosphatidylserine decarboxylase
   H+ + Phosphatidylserine (14-methyl-pentadecanoyl, iso-C16) -> CO2 + Phosphatidylethanolamine (14-methyl-pentadecanoyl, iso-C16)  (cytosol)
   Genes: g.208696.CDS.2567

109. isoheptadecanoyl-glycerol-3-phosphate O-acyltransferase
   Glycerol 3-phosphate + fa11coa, Iso-C17:0 CoA Isoheptadecanoyl-CoA -> 1-isoheptadecanoyl-sn-glycerol 3-phosphate (15-methyl-hexadecanoyl, iso-C17) + CoA  (cytosol)
   Genes: unknown gene and g.208696.CDS.1150

110. isoheptadecanoyl-1-acylglycerol-3-phosphate O-acyltransferase
   1-isoheptadecanoyl-sn-glycerol 3-phosphate (15-methyl-hexadecanoyl, iso-C17) + fa11coa, Iso-C17:0 CoA Isoheptadecanoyl-CoA -> CoA + 1,2-diisoheptadecanoyl-sn-glycerol 3-phosphate (15-methyl-hexadecanoyl, iso-C17)  (cytosol)
   Genes: g.208696.CDS.1393 or g.208696.CDS.591 or g.208696.CDS.3177

111. isoheptadecanoyl-phosphatidate cytidylyltransferase
   CTP + H+ + 1,2-diisoheptadecanoyl-sn-glycerol 3-phosphate (15-methyl-hexadecanoyl, iso-C17) -> CDP-1,2-diisoheptadecanoylglycerol (15-methyl-hexadecanoyl, iso-C17) + Diphosphate  (cytosol)
   Genes: g.208696.CDS.1664

112. isoheptadecanoyl-CDPdiacylglycerolsn-glycerol-3-phosphate 3-phosphatidyltransferase
   CDP-1,2-diisoheptadecanoylglycerol (15-methyl-hexadecanoyl, iso-C17) + Glycerol 3-phosphate -> CMP + H+ + Phosphatidylglycerophosphate (15-methyl-hexadecanoyl, iso-C17)  (cytosol)
   Genes: g.208696.CDS.2741 or g.208696.CDS.1639

113. isoheptadecanoyl-Phosphatidylglycerophosphate phosphohydrolase
   H2O + Phosphatidylglycerophosphate (15-methyl-hexadecanoyl, iso-C17) -> Phosphatidylglycerol (15-methyl-hexadecanoyl, iso-C17) + phosphate  (cytosol)
   Genes: unknown gene

114. isoheptadecanoyl-CDPdiacylglycerol-serine O-phosphatidyltransferase
   CDP-1,2-diisoheptadecanoylglycerol (15-methyl-hexadecanoyl, iso-C17) + L-serine -> CMP + H+ + Phosphatidylserine (15-methyl-hexadecanoyl, iso-C17)  (cytosol)
   Genes: g.208696.CDS.44

115. isoheptadecanoyl-phosphatidylserine decarboxylase
   H+ + Phosphatidylserine (15-methyl-hexadecanoyl, iso-C17) -> CO2 + Phosphatidylethanolamine (15-methyl-hexadecanoyl, iso-C17)  (cytosol)
   Genes: g.208696.CDS.2567

116. isoheptadecanoyl-phosphatidic acid phosphatase
   H2O + 1,2-diisoheptadecanoyl-sn-glycerol 3-phosphate (15-methyl-hexadecanoyl, iso-C17) -> 1,2-Diisoheptadecanoyl-sn-glycerol + phosphate  (cytosol)

117. isoheptadecanoyl-Diacylglycerol kinase
   1,2-Diisoheptadecanoyl-sn-glycerol + ATP -> ADP + H+ + 1,2-diisoheptadecanoyl-sn-glycerol 3-phosphate (15-methyl-hexadecanoyl, iso-C17)  (cytosol)
   Genes: g.208696.CDS.1699

118. glycerol-3-phosphate cytidylyltransferase, EC 2.7.7.39
   CTP + Glycerol 3-phosphate + H+ -> CDPglycerol + Diphosphate  (cytosol)
   Genes: unknown gene

119. Glycerol-3-Phosphate Dehydrogenase (NAD), EC 1.1.1.8, 1.1.1.94
   Glycerol 3-phosphate + NAD+ <-> Dihydroxyacetone phosphate + H+ + NADH  (cytosol)
   Genes: g.208696.CDS.1530 or g.208696.CDS.1530

120. glycerol-3-phosphate dehydrogenase (NADP), EC 1.1.1.94
   Glycerol 3-phosphate + NADP+ <-> Dihydroxyacetone phosphate + H+ + NADPH  (cytosol)
   Genes: g.208696.CDS.1530 or g.208696.CDS.1530

121. glycerol 3 phosphate dehydrogenase FAD irreversible
   FAD + Glycerol 3-phosphate -> Dihydroxyacetone phosphate + FADH2  (cytosol)
   Genes: g.208696.CDS.3333 or g.208696.CDS.2525 or g.208696.CDS.219

122. Phosphatidylserine syntase (n-C18:0), EC 2.7.8.8
   CDP-1,2-dioctadecanoylglycerol + L-serine -> CMP + H+ + phosphatidylserine (dioctadecanoyl, n-C18:0)  (cytosol)
   Genes: g.208696.CDS.44

123. Phosphatidylserine decarboxylase (n-C18:0), EC 4.1.1.65
   H+ + phosphatidylserine (dioctadecanoyl, n-C18:0) -> CO2 + phosphatidylethanolamine (dioctadecanoyl, n-C18:0)  (cytosol)
   Genes: g.208696.CDS.2567

124. anteisopentadecanoyl-UDP-glucosyltransferase (monoglucosyl)
   1,2-Dianteisopentadecanoyl-sn-glycerol + UDPglucose <-> H+ + Monoglucosyl-1,2 dianteisopentadecanoylglycerol + UDP  (cytosol)
   Genes: g.208696.CDS.794 or g.208696.CDS.1671

125. anteisopentadecanoyl-UDP-glucosyltransferase (diglucosyl)
   Monoglucosyl-1,2 dianteisopentadecanoylglycerol + UDPglucose <-> Diglucosyl-1,2 dianteisopentadecanoylglycerol + H+ + UDP  (cytosol)
   Genes: g.208696.CDS.1671 or g.208696.CDS.794

126. apolipoprotein N acyl transferase
   Acetyl-CoA + H2O + 2,3,4,5-Tetrahydrodipicolinate <-> N Acetyl L 2 amino 6 oxopimelate + CoA  (cytosol)
   Genes: g.208696.CDS.1274

127. diacylglycerol kinase (n-C12:0)
   1,2-Diacyl-sn-glycerol (didodecanoyl, n-C12:0) + ATP -> ADP + H+ + 1,2-didodecanoyl-sn-glycerol 3-phosphate  (cytosol)
   Genes: g.208696.CDS.1699

128. diacylglycerol kinase (n-C14:0)
   1,2-Diacyl-sn-glycerol (ditetradecanoyl, n-C14:0) + ATP -> ADP + H+ + 1,2-ditetradecanoyl-sn-glycerol 3-phosphate  (cytosol)
   Genes: g.208696.CDS.1699

129. diacylglycerol kinase (n-C14:1)
   1,2-Diacyl-sn-glycerol (ditetradec-7-enoyl, n-C14:1) + ATP -> ADP + H+ + 1,2-ditetradec-7-enoyl-sn-glycerol 3-phosphate  (cytosol)
   Genes: g.208696.CDS.1699

130. diacylglycerol kinase (n-C16:0), EC 2.7.1.107
   1,2-Diacyl-sn-glycerol (dihexadecanoyl, n-C16:0) + ATP -> ADP + H+ + 1,2-dihexadecanoyl-sn-glycerol 3-phosphate  (cytosol)
   Genes: g.208696.CDS.1699

131. diacylglycerol kinase (n-C16:1)
   1,2-Diacyl-sn-glycerol (dihexadec-9-enoyl, n-C16:1) + ATP -> ADP + H+ + 1,2-dihexadec-9-enoyl-sn-glycerol 3-phosphate  (cytosol)
   Genes: g.208696.CDS.1699

132. diacylglycerol kinase (n-C18:0)
   1,2-Diacyl-sn-glycerol (dioctadecanoyl, n-C18:0) + ATP -> ADP + H+ + 1,2-dioctadecanoyl-sn-glycerol 3-phosphate  (cytosol)
   Genes: g.208696.CDS.1699

133. diacylglycerol kinase (n-C18:1)
   1,2-Diacyl-sn-glycerol (dioctadec-11-enoyl, n-C18:1) + ATP -> ADP + H+ + 1,2-dioctadec-11-enoyl-sn-glycerol 3-phosphate  (cytosol)
   Genes: g.208696.CDS.1699

134. dihydroxyacetone kinase, EC 2.7.1.29
   ATP + glycerone -> ADP + Dihydroxyacetone phosphate + H+  (cytosol)
   Genes: g.208696.CDS.31 or g.208696.CDS.533 or g.208696.CDS.2315

135. Glycerophosphodiester Phosphodiesterase (Glycerophosphocholine), EC 3.1.4.2, 3.1.4.46
   sn-Glycero-3-phosphocholine + H2O -> Choline + Glycerol 3-phosphate + H+  (cytosol)
   Genes: g.208696.CDS.229 or g.208696.CDS.2346 or g.208696.CDS.3179 or g.208696.CDS.1947

136. Choline Kinase, EC 2.7.1.32
   ATP + Choline -> ADP + choline phosphate(1-) + H+  (cytosol)
   Genes: g.208696.CDS.2725

137. anteisopentadecanoyl-Diacylglycerol kinase
   1,2-Dianteisopentadecanoyl-sn-glycerol + ATP -> ADP + H+ + 1,2-dianteisopentadecanoyl-sn-glycerol 3-phosphate (12-methyl-tetradecanoyl, anteiso-C15)  (cytosol)
   Genes: g.208696.CDS.1699

138. isohexadecanoyl-Diacylglycerol kinase
   1,2-Diisohexadecanoyl-sn-glycerol + ATP -> ADP + H+ + 1,2-diisohexadecanoyl-sn-glycerol 3-phosphate (14-methyl-pentadecanoyl, iso-C16)  (cytosol)
   Genes: g.208696.CDS.1699

139. isopentadecanoyl-Diacylglycerol kinase
   1,2-Diisopentadecanoyl-sn-glycerol + ATP -> ADP + H+ + 1,2-diisopentadecanoyl-sn-glycerol 3-phosphate (13-methyl-tetradecanoyl, iso-C15)  (cytosol)
   Genes: g.208696.CDS.1699

140. isotetradecanoyl-Diacylglycerol kinase
   1,2-Diisotetradecanoyl-sn-glycerol + ATP -> ADP + H+ + 1,2-diisotetradecanoyl-sn-glycerol 3-phosphate (12-methyl-tridecanoyl, iso-C14)  (cytosol)
   Genes: g.208696.CDS.1699

141. Lysophospholipase L1 (2-acylglycerophosphoethanolamine, n-C12:0)
   1-Acyl-sn-glycero-3-phosphoethanolamine (n-C12:0) + H2O -> laurate + sn-Glycero-3-phosphoethanolamine + H+  (cytosol)
   Genes: g.208696.CDS.1142 or g.208696.CDS.2060

142. Glycerophosphodiester phosphodiesterase (Glycerophosphoethanolamine), EC 3.1.4.2, 3.1.4.46
   sn-Glycero-3-phosphoethanolamine + H2O -> Ethanolamine + Glycerol 3-phosphate + H+  (cytosol)
   Genes: g.208696.CDS.1947 or g.208696.CDS.3179 or g.208696.CDS.2346 or g.208696.CDS.229

143. Lysophospholipase L1 (2-acylglycerophosphoethanolamine, n-C14:0)
   1-Acyl-sn-glycero-3-phosphoethanolamine (n-C14:0) + H2O -> sn-Glycero-3-phosphoethanolamine + H+ + tetradecanoate (n-C14:0)  (cytosol)
   Genes: g.208696.CDS.1142 or g.208696.CDS.2060

144. Lysophospholipase L1 (2-acylglycerophosphoethanolamine, n-C14:1)
   1-Acyl-sn-glycero-3-phosphoethanolamine (n-C14:1) + H2O -> sn-Glycero-3-phosphoethanolamine + H+ + tetradecenoate (n-C14:1)  (cytosol)
   Genes: g.208696.CDS.2060 or g.208696.CDS.1142

145. Lysophospholipase L1 (2-acylglycerophosphoethanolamine, n-C16:0)
   1-Acyl-sn-glycero-3-phosphoethanolamine (n-C16:0) + H2O -> sn-Glycero-3-phosphoethanolamine + H+ + Hexadecanoate (n-C16:0)  (cytosol)
   Genes: g.208696.CDS.2060 or g.208696.CDS.1142

146. Lysophospholipase L1 (2-acylglycerophosphoethanolamine, n-C16:1)
   1-Acyl-sn-glycero-3-phosphoethanolamine (n-C16:1) + H2O -> sn-Glycero-3-phosphoethanolamine + H+ + Hexadecenoate (n-C16:1)  (cytosol)
   Genes: g.208696.CDS.1142 or g.208696.CDS.2060

147. Lysophospholipase L1 (2-acylglycerophosphoethanolamine, n-C18:0)
   1-Acyl-sn-glycero-3-phosphoethanolamine (n-C18:0) + H2O -> sn-Glycero-3-phosphoethanolamine + H+ + octadecanoate (n-C18:0)  (cytosol)
   Genes: g.208696.CDS.1142 or g.208696.CDS.2060

148. Lysophospholipase L1 (2-acylglycerophosphoethanolamine, n-C18:1)
   1-Acyl-sn-glycero-3-phosphoethanolamine (n-C18:1) + H2O -> sn-Glycero-3-phosphoethanolamine + H+ + octadecenoate (n-C18:1)  (cytosol)
   Genes: g.208696.CDS.1142 or g.208696.CDS.2060

149. Lysophospholipase L1 (2-acylglycerophosphoglycerol, n-C12:0)
   1-Acyl-sn-glycero-3-phosphoglycerol (n-C12:0) + H2O -> laurate + Glycerophosphoglycerol + H+  (cytosol)
   Genes: g.208696.CDS.2060 or g.208696.CDS.1142

150. Glycerophosphodiester phosphodiesterase (Glycerophosphoglycerol), EC 3.1.4.46
   Glycerophosphoglycerol + H2O -> Glycerol 3-phosphate + Glycerol + H+  (cytosol)
   Genes: g.208696.CDS.1947 or g.208696.CDS.3179 or g.208696.CDS.229 or g.208696.CDS.2346

151. Lysophospholipase L1 (2-acylglycerophosphoglycerol, n-C14:0)
   1-Acyl-sn-glycero-3-phosphoglycerol (n-C14:0) + H2O -> Glycerophosphoglycerol + H+ + tetradecanoate (n-C14:0)  (cytosol)
   Genes: g.208696.CDS.2060 or g.208696.CDS.1142

152. Lysophospholipase L1 (2-acylglycerophosphoglycerol, n-C14:1)
   1-Acyl-sn-glycero-3-phosphoglycerol (n-C14:1) + H2O -> Glycerophosphoglycerol + H+ + tetradecenoate (n-C14:1)  (cytosol)
   Genes: g.208696.CDS.2060 or g.208696.CDS.1142

153. Lysophospholipase L1 (2-acylglycerophosphoglycerol, n-C16:0)
   1-Acyl-sn-glycero-3-phosphoglycerol (n-C16:0) + H2O -> Glycerophosphoglycerol + H+ + Hexadecanoate (n-C16:0)  (cytosol)
   Genes: g.208696.CDS.1142 or g.208696.CDS.2060

154. Lysophospholipase L1 (2-acylglycerophosphoglycerol, n-C16:1)
   1-Acyl-sn-glycero-3-phosphoglycerol (n-C16:1) + H2O -> Glycerophosphoglycerol + H+ + Hexadecenoate (n-C16:1)  (cytosol)
   Genes: g.208696.CDS.2060 or g.208696.CDS.1142

155. Lysophospholipase L1 (2-acylglycerophosphoglycerol, n-C18:0)
   1-Acyl-sn-glycero-3-phosphoglycerol (n-C18:0) + H2O -> Glycerophosphoglycerol + H+ + octadecanoate (n-C18:0)  (cytosol)
   Genes: g.208696.CDS.1142 or g.208696.CDS.2060

156. Lysophospholipase L1 (2-acylglycerophosphoglycerol, n-C18:1)
   1-Acyl-sn-glycero-3-phosphoglycerol (n-C18:1) + H2O -> Glycerophosphoglycerol + H+ + octadecenoate (n-C18:1)  (cytosol)
   Genes: g.208696.CDS.2060 or g.208696.CDS.1142

157. Lysophospholipase L2 (2-acylglycerophosphotidate, n-C12:0), EC 3.1.1.5
   2-dodecanoyl-sn-glycerol 3-phosphate + H2O -> laurate + Glycerol 3-phosphate + 2 H+  (cytosol)
   Genes: g.208696.CDS.2060 or g.208696.CDS.1142

158. Lysophospholipase L2 (2-acylglycerophosphotidate, n-C14:0), EC 3.1.1.5
   2-tetradecanoyl-sn-glycerol 3-phosphate + H2O -> Glycerol 3-phosphate + 2 H+ + tetradecanoate (n-C14:0)  (cytosol)
   Genes: g.208696.CDS.1142 or g.208696.CDS.2060

159. Lysophospholipase L2 (2-acylglycerophosphotidate, n-C14:1), EC 3.1.1.5
   2-tetradec-7-enoyl-sn-glycerol 3-phosphate + H2O -> Glycerol 3-phosphate + 2 H+ + tetradecenoate (n-C14:1)  (cytosol)
   Genes: g.208696.CDS.2060 or g.208696.CDS.1142

160. Lysophospholipase L2 (2-acylglycerophosphotidate, n-C16:0), EC 3.1.1.5
   2-hexadecanoyl-sn-glycerol 3-phosphate + H2O -> Glycerol 3-phosphate + 2 H+ + Hexadecanoate (n-C16:0)  (cytosol)
   Genes: g.208696.CDS.2060 or g.208696.CDS.1142

161. Lysophospholipase L2 (2-acylglycerophosphotidate, n-C16:1)
   2-hexadec-9-enoyl-sn-glycerol 3-phosphate + H2O -> Glycerol 3-phosphate + 2 H+ + Hexadecenoate (n-C16:1)  (cytosol)
   Genes: g.208696.CDS.1142 or g.208696.CDS.2060

162. Lysophospholipase L2 (2-acylglycerophosphotidate, n-C18:0), EC 3.1.1.5
   2-octadecanoyl-sn-glycerol 3-phosphate + H2O -> Glycerol 3-phosphate + 2 H+ + octadecanoate (n-C18:0)  (cytosol)
   Genes: g.208696.CDS.2060 or g.208696.CDS.1142

163. Lysophospholipase L2 (2-acylglycerophosphotidate, n-C18:1)
   2-octadec-11-enoyl-sn-glycerol 3-phosphate + H2O -> Glycerol 3-phosphate + 2 H+ + octadecenoate (n-C18:1)  (cytosol)
   Genes: g.208696.CDS.1142 or g.208696.CDS.2060

164. Lysophospholipase L2 (2-acylglycerophosphoethanolamine, n-C12:0)
   2-Acyl-sn-glycero-3-phosphoethanolamine (n-C12:0) + H2O -> laurate + sn-Glycero-3-phosphoethanolamine + H+  (cytosol)
   Genes: g.208696.CDS.2060 or g.208696.CDS.1142

165. Lysophospholipase L2 (2-acylglycerophosphoethanolamine, n-C14:0)
   2-Acyl-sn-glycero-3-phosphoethanolamine (n-C14:0) + H2O -> sn-Glycero-3-phosphoethanolamine + H+ + tetradecanoate (n-C14:0)  (cytosol)
   Genes: g.208696.CDS.2060 or g.208696.CDS.1142

166. Lysophospholipase L2 (2-acylglycerophosphoethanolamine, n-C14:1)
   2-Acyl-sn-glycero-3-phosphoethanolamine (n-C14:1) + H2O -> sn-Glycero-3-phosphoethanolamine + H+ + tetradecenoate (n-C14:1)  (cytosol)
   Genes: g.208696.CDS.2060 or g.208696.CDS.1142

167. Lysophospholipase L2 (2-acylglycerophosphoethanolamine, n-C16:0), EC 3.1.1.5
   2-Acyl-sn-glycero-3-phosphoethanolamine (n-C16:0) + H2O -> sn-Glycero-3-phosphoethanolamine + H+ + Hexadecanoate (n-C16:0)  (cytosol)
   Genes: g.208696.CDS.1142 or g.208696.CDS.2060

168. Lysophospholipase L2 (2-acylglycerophosphoethanolamine, n-C16:1)
   2-Acyl-sn-glycero-3-phosphoethanolamine (n-C16:1) + H2O -> sn-Glycero-3-phosphoethanolamine + H+ + Hexadecenoate (n-C16:1)  (cytosol)
   Genes: g.208696.CDS.1142 or g.208696.CDS.2060

169. Lysophospholipase L2 (2-acylglycerophosphoethanolamine, n-C18:0), EC 3.1.1.5
   2-Acyl-sn-glycero-3-phosphoethanolamine (n-C18:0) + H2O -> sn-Glycero-3-phosphoethanolamine + H+ + octadecanoate (n-C18:0)  (cytosol)
   Genes: g.208696.CDS.1142 or g.208696.CDS.2060

170. Lysophospholipase L2 (2-acylglycerophosphoethanolamine, n-C18:1)
   2-Acyl-sn-glycero-3-phosphoethanolamine (n-C18:1) + H2O -> sn-Glycero-3-phosphoethanolamine + H+ + octadecenoate (n-C18:1)  (cytosol)
   Genes: g.208696.CDS.2060 or g.208696.CDS.1142

171. Lysophospholipase L2 (2-acylglycerophosphoglycerol, n-C12:0)
   2-Acyl-sn-glycero-3-phosphoglycerol (n-C12:0) + H2O -> laurate + Glycerophosphoglycerol + H+  (cytosol)
   Genes: g.208696.CDS.2060 or g.208696.CDS.1142

172. Lysophospholipase L2 (2-acylglycerophosphoglycerol, n-C14:0)
   2-Acyl-sn-glycero-3-phosphoglycerol (n-C14:0) + H2O -> Glycerophosphoglycerol + H+ + tetradecanoate (n-C14:0)  (cytosol)
   Genes: g.208696.CDS.2060 or g.208696.CDS.1142

173. Lysophospholipase L2 (2-acylglycerophosphoglycerol, n-C14:1)
   2-Acyl-sn-glycero-3-phosphoglycerol (n-C14:1) + H2O -> Glycerophosphoglycerol + H+ + tetradecenoate (n-C14:1)  (cytosol)
   Genes: g.208696.CDS.1142 or g.208696.CDS.2060

174. Lysophospholipase L2 (2-acylglycerophosphoglycerol, n-C16:0)
   2-Acyl-sn-glycero-3-phosphoglycerol (n-C16:0) + H2O -> Glycerophosphoglycerol + H+ + Hexadecanoate (n-C16:0)  (cytosol)
   Genes: g.208696.CDS.2060 or g.208696.CDS.1142

175. Lysophospholipase L2 (2-acylglycerophosphoglycerol, n-C16:1)
   2-Acyl-sn-glycero-3-phosphoglycerol (n-C16:1) + H2O -> Glycerophosphoglycerol + H+ + Hexadecenoate (n-C16:1)  (cytosol)
   Genes: g.208696.CDS.2060 or g.208696.CDS.1142

176. Lysophospholipase L2 (2-acylglycerophosphoglycerol, n-C18:0)
   2-Acyl-sn-glycero-3-phosphoglycerol (n-C18:0) + H2O -> Glycerophosphoglycerol + H+ + octadecanoate (n-C18:0)  (cytosol)
   Genes: g.208696.CDS.1142 or g.208696.CDS.2060

177. Lysophospholipase L2 (2-acylglycerophosphoglycerol, n-C18:1)
   2-Acyl-sn-glycero-3-phosphoglycerol (n-C18:1) + H2O -> Glycerophosphoglycerol + H+ + octadecenoate (n-C18:1)  (cytosol)
   Genes: g.208696.CDS.1142 or g.208696.CDS.2060

178. Phosphoethanolamine Cytidyltransferase, EC 2.7.7.14
   CTP + O-phosphonatoethanaminium(1-) + H+ -> CDP-ethanolamine(1-) + Diphosphate  (cytosol)
   Genes: g.208696.CDS.1754